EMBL GEMs Olegusella massiliensis KHD7: Murein Recycling
Organism: Olegusella massiliensis KHD7
4 reactions and 1 gene.
The model file names no subsystems; reactions are grouped by the subsystem or pathway that their identifiers have in BiGG, VMH, KEGG or MetaCyc, so a group may be only a fragment of its pathway.

1. Murein L,D-endopeptidase (murein5px3p) (periplasm) (MLDEP2pp)
   H2O + Two disacharide linked murein units, pentapeptide corsslinked tripeptide (A2pm->A2pm) (middle of chain) -> Two linked disacharide pentapeptide and tripeptide murein units (uncrosslinked, middle of chain)  (periplasm)

2. Murein lytic transglycosylase (murein4p3p) (periplasm) (MLTGY2pp)
   Two linked disacharide tetrapeptide and tripeptide murein units (uncrosslinked, middle of chain) -> N-Acetyl-D-glucosamine(anhydrous)N-Acetylmuramyl-tripeptide + N-Acetyl-D-glucosamine(anhydrous)N-Acetylmuramyl-tetrapeptide  (periplasm)

3. N-Acetyl-D-glucosamine(anhydrous)N-Acetylmuramyl-tripeptide amidase (periplasm) (AGM3PApp)
   N-Acetyl-D-glucosamine(anhydrous)N-Acetylmuramyl-tripeptide + H2O -> L-alanine-D-glutamate-meso-2,6-diaminoheptanedioate + N-Acetyl-D-glucosamine(anhydrous)N-Acetylmuramic acid  (periplasm)
   Genes: WP_068540181.1

4. N-Acetyl-D-glucosamine(anhydrous)N-Acetylmuramyl-tetrapeptide amidase (periplasm) (AGM4PApp)
   N-Acetyl-D-glucosamine(anhydrous)N-Acetylmuramyl-tetrapeptide + H2O -> L-alanine-D-glutamate-meso-2,6-diaminoheptanedioate-D-alanine + N-Acetyl-D-glucosamine(anhydrous)N-Acetylmuramic acid  (periplasm)
   Genes: WP_068540181.1